One subsystem of combined_model (LewisLabUCSD/celegans_reconciliation), a genome-scale metabolic model of an organism or community that the file does not name: 12 reactions and 23 genes.

reaction | equation | compartment | EC | gene rule | PMID
glutathione:NADP+ oxidoreductase | H+ + NADPH + Oxidized glutathione -> NADP+ + 2 Reduced glutathione | mitochondrion | - | trxr-2 | -
glutathione gamma-glutamylaminopeptidase | H2O + Reduced glutathione <-> L-Glutamate + Cys-Gly | cytosol | - | C53D5.5 or H14N18.4 or T03D8.6 or T19H12.6 or Y7A9A.1 or Y97E10AR.2 | -
L-cysteinylglycine dipeptidase | H2O + Cys-Gly -> Glycine + L-Cysteine | cytosol | - | (lap-1 or lap-2) or T07F10.1 | -
L-glutamate:L-cysteine gamma-ligase (ADP-forming) | ATP + L-Glutamate + L-Cysteine -> ADP + H+ + Phosphate + gamma-L-Glutamyl-L-cysteine | cytosol | - | gcs-1 or E01A2.1 | -
gamma-L-glutamyl-L-cysteine:glycine ligase (ADP-forming) | ATP + Glycine + gamma-L-Glutamyl-L-cysteine -> ADP + H+ + Phosphate + Reduced glutathione | cytosol | - | gss-1 | -
glutathione:L-amino-acid 5-glutamyltransferase | L-Alanine + Reduced glutathione -> Cys-Gly + 5-L-Glutamyl-L-alanine | cytosol | - | C53D5.5 or H14N18.4 or T03D8.6 or T19H12.6 or Y7A9A.1 or Y97E10AR.2 | -
(5-L-Glutamyl)-L-alanine 5-glutamyltransferase (cyclizing) | 5-L-Glutamyl-L-alanine -> L-Alanine + 5-Oxoproline | cytosol | - | C44B7.7 | -
5-oxo-L-proline amidohydrolase (ATP-hydrolysing) | ATP + 2 H2O + 5-Oxoproline -> ADP + H+ + Phosphate + L-Glutamate | cytosol | - | Y38F2AR.12 | -
glutathione:hydrogen-peroxide oxidoreductase | Hydrogen peroxide + 2 Reduced glutathione <-> 2 H2O + Oxidized glutathione | cytosol | - | gpx-1 or gpx-2 or gpx-3 or gpx-4 or gpx-5 or gpx-7 or gpx-8 | -
glutathione:NADP+ oxidoreductase | H+ + NADPH + Oxidized glutathione -> NADP+ + 2 Reduced glutathione | cytosol | - | gsr-1 | -
glutathione dehydrogenase (ascorbate) | 2 Reduced glutathione + Dehydroascorbate -> Oxidized glutathione + L-Ascorbate | cytosol | - | unknown gene | -
(5-L-Glutamyl)-L-cysteine 5-glutamyltransferase (cyclizing) | gamma-L-Glutamyl-L-cysteine -> L-Cysteine + 5-Oxoproline | cytosol | - | C44B7.7 | -

Genes: C53D5.5, H14N18.4, T03D8.6, T19H12.6, Y7A9A.1, Y97E10AR.2, C44B7.7, Y38F2AR.12, gcs-1, E01A2.1, gss-1, lap-1, lap-2, T07F10.1, gsr-1, gpx-1, gpx-2, gpx-3, gpx-4, gpx-5, gpx-7, gpx-8, trxr-2

Subsystem: Glutathione metabolism